One subsystem of Fischerella-sp-NIES-3754 (paromita98/RECONSTRUCTION-OF-GENOME-SCALE-METABOLIC-MODEL), a genome-scale metabolic model of an organism or community that the file does not name: 30 reactions and 10 genes.

1. hydrogen-peroxide:hydrogen-peroxide oxidoreductase, EC 1.11.1.6, 1.11.1.21
   2 H2O2 → 2 H2O + O2  (cytosol)

2. 2,5-dioxopentanoate:NADP+ 5-oxidoreductase, EC 1.2.1.26
   H2O + NADP + 2,5-Dioxopentanoate ⇌ 2 H+ + 2-Oxoglutarate + NADPH  (cytosol)
   Genes: NZ_AP017305_1_109127_107763 or NZ_AP017305_1_1502088_1500733 or NZ_AP017305_1_2874646_2876088 or NZ_AP017305_1_5547849_5546341 or NZ_AP017305_1_5583304_5581871

3. methanol:hydrogen-peroxide oxidoreductase, EC 1.11.1.6, 1.11.1.21
   H2O2 + Methanol → 2 H2O + Formaldehyde  (cytosol)

4. Acetaldehyde:NAD+ oxidoreductase, EC 1.2.1.3, 1.1.1.70
   H2O + NAD + Acetaldehyde → 2 H+ + NADH + Acetate  (cytosol)
   Genes: NZ_AP017305_1_109127_107772 or NZ_AP017305_1_1502088_1500733 or NZ_AP017305_1_2874649_2876100 or NZ_AP017305_1_5547849_5546341 or NZ_AP017305_1_5583298_5581862

5. Acetate:CoA ligase (AMP-forming), EC 6.2.1.1
   ATP + CoA + Acetate → PPi + H+ + AMP + Acetyl-CoA  (cytosol)
   Genes: NZ_AP017305_1_3701552_3703498

6. ATP:acetate adenylyltransferase, EC 6.2.1.1
   ATP + Acetate → PPi + Acetyl adenylate  (cytosol)
   Genes: NZ_AP017305_1_3701552_3703498

7. acetyl adenylate:CoA acetyltransferase, EC 6.2.1.1
   CoA + Acetyl adenylate → H+ + AMP + Acetyl-CoA  (cytosol)
   Genes: NZ_AP017305_1_3701552_3703498

8. 3-aminopropanal:NAD+ oxidoreductase, EC 1.2.1.3, 1.1.1.70
   2 H+ + NADH + beta-Alanine ⇌ H2O + NAD + 3-Aminopropanal  (cytosol)
   Genes: NZ_AP017305_1_109127_107772 or NZ_AP017305_1_1502088_1500733 or NZ_AP017305_1_2874649_2876100 or NZ_AP017305_1_5547849_5546341 or NZ_AP017305_1_5583298_5581862

9. D-Glyceraldehyde:NAD+ oxidoreductase, EC 1.2.1.3, 1.1.1.70
   H2O + NAD + D-Glyceraldehyde → 2 H+ + NADH + Glycerate  (cytosol)
   Genes: NZ_AP017305_1_109127_107772 or NZ_AP017305_1_1502088_1500733 or NZ_AP017305_1_2874649_2876100 or NZ_AP017305_1_5547849_5546341 or NZ_AP017305_1_5583304_5581871

10. 4-Aminobutyraldehyde:NAD+ oxidoreductase, EC 1.2.1.3, 1.1.1.70
   H2O + NADP + 4-Aminobutanal → 2 H+ + NADPH + GABA  (cytosol)
   Genes: NZ_AP017305_1_109127_107772 or NZ_AP017305_1_1502088_1500733 or NZ_AP017305_1_2874649_2876100 or NZ_AP017305_1_5547849_5546341 or NZ_AP017305_1_5583304_5581871

11. 4-aminobutanal:NAD+ 1-oxidoreductase, EC 1.2.1.3, 1.1.1.70
   H2O + NAD + 4-Aminobutanal → 2 H+ + NADH + GABA  (cytosol)
   Genes: NZ_AP017305_1_109127_107772 or NZ_AP017305_1_1502088_1500733 or NZ_AP017305_1_2874649_2876100 or NZ_AP017305_1_5547849_5546341 or NZ_AP017305_1_5583304_5581871

12. Hydorogen-peroxide:hydrogen-peroxide oxidoreductase, EC 1.11.1.6
   3 O2 + 2 3-Hydroxyanthranilate → 3 H2O2 + Cinnavalininate  (cytosol)

13. Indole-3-acetaldehyde:NAD+ oxidoreductase, EC 1.2.1.3, 1.1.1.70
   H2O + NAD + Indoleacetaldehyde ⇌ 2 H+ + NADH + Indoleacetate  (cytosol)
   Genes: NZ_AP017305_1_109127_107772 or NZ_AP017305_1_1502088_1500733 or NZ_AP017305_1_2874649_2876100 or NZ_AP017305_1_5547849_5546341 or NZ_AP017305_1_5583304_5581871

14. 2-Propyn-1-al:NAD+ oxidoreductase, EC 1.2.1.3, 1.1.1.70
   H2O + NAD + 2-Propyn-1-al ⇌ 2 H+ + NADH + Propynoate  (cytosol)
   Genes: NZ_AP017305_1_109127_107772 or NZ_AP017305_1_1502088_1500733 or NZ_AP017305_1_2874649_2876100 or NZ_AP017305_1_5547849_5546341 or NZ_AP017305_1_5583304_5581871

15. D-Glucuronolactone:NAD+ oxidoreductase, EC 1.2.1.3, 1.1.1.70
   2 H2O + NAD + Glucurone → 3 H+ + NADH + D-Glucarate  (cytosol)
   Genes: NZ_AP017305_1_109127_107772 or NZ_AP017305_1_1502088_1500733 or NZ_AP017305_1_2874649_2876100 or NZ_AP017305_1_5547849_5546341 or NZ_AP017305_1_5583304_5581871

16. 4-Trimethylammoniobutanal:NAD+ 1-oxidoreductase, EC 1.2.1.3, 1.1.1.70
   H2O + NAD + 4-Trimethylammoniobutanal ⇌ 2 H+ + NADH + gamma-butyrobetaine  (cytosol)
   Genes: NZ_AP017305_1_109127_107763 or NZ_AP017305_1_1502088_1500733 or NZ_AP017305_1_2874649_2876100 or NZ_AP017305_1_5547849_5546341 or NZ_AP017305_1_5583298_5581862

17. 3,4-Dihydroxyphenylacetaldehyde:NAD+ oxidoreductase, EC 1.2.1.3, 1.1.1.70
   H2O + NAD + Protocatechuatealdehyde ⇌ 2 H+ + NADH + Homoprotocatechuate  (cytosol)
   Genes: NZ_AP017305_1_109127_107772 or NZ_AP017305_1_1502088_1500733 or NZ_AP017305_1_2874649_2876100 or NZ_AP017305_1_5547849_5546341 or NZ_AP017305_1_5583292_5581853

18. (S)-Methylmalonate semialdehyde:NAD+ oxidoreductase, EC 1.2.1.3, 1.1.1.70
   H2O + NAD + 3-Oxo-2-methylpropanoate ⇌ 2 H+ + NADH + Methylmalonate  (cytosol)
   Genes: NZ_AP017305_1_109127_107772 or NZ_AP017305_1_1502088_1500733 or NZ_AP017305_1_2874649_2876100 or NZ_AP017305_1_5547849_5546341 or NZ_AP017305_1_5583304_5581871

19. Imidazole acetaldehyde:NAD+ oxidoreductase, EC 1.2.1.3, 1.1.1.70
   H2O + NAD + Imidazole acetaldehyde ⇌ 2 H+ + NADH + 4-Imidazoleacetate  (cytosol)
   Genes: NZ_AP017305_1_109127_107772 or NZ_AP017305_1_1502088_1500733 or NZ_AP017305_1_2874649_2876100 or NZ_AP017305_1_5547849_5546341 or NZ_AP017305_1_5583304_5581871

20. 3alpha,7alpha-Dihydroxy-5beta-cholestan-26-al:NAD+ oxidoreductase, EC 1.2.1.3, 1.1.1.70
   H2O + NAD + 3alpha,7alpha-Dihydroxy-5beta-cholestan-26-al ⇌ 2 H+ + NADH + 3alpha,7alpha-Dihydroxy-5beta-cholestanate  (cytosol)
   Genes: NZ_AP017305_1_109127_107772 or NZ_AP017305_1_1502088_1500733 or NZ_AP017305_1_2874649_2876100 or NZ_AP017305_1_5547849_5546341 or NZ_AP017305_1_5583304_5581871

21. 3,4-Dihydroxymandelaldehyde:NAD+ oxidoreductase, EC 1.2.1.3, 1.1.1.70
   H2O + NAD + 3,4-Dihydroxymandelaldehyde ⇌ 2 H+ + NADH + Dihydroxymandelic acid  (cytosol)
   Genes: NZ_AP017305_1_109127_107772 or NZ_AP017305_1_1502088_1500733 or NZ_AP017305_1_2874649_2876100 or NZ_AP017305_1_5547849_5546341 or NZ_AP017305_1_5583298_5581862

22. 3-Methoxy-4-hydroxyphenylglycolaldehyde:NAD+ oxidoreductase, EC 1.2.1.3, 1.1.1.70
   H2O + NAD + 3-Methoxy-4-hydroxyphenylglycolaldehyde ⇌ 2 H+ + NADH + Vanillylmandelic acid  (cytosol)
   Genes: NZ_AP017305_1_109127_107772 or NZ_AP017305_1_1502088_1500733 or NZ_AP017305_1_2874649_2876100 or NZ_AP017305_1_5547849_5546341 or NZ_AP017305_1_5583298_5581862

23. 5-Hydroxyindoleacetaldehyde:NAD+ oxidoreductase, EC 1.2.1.3, 1.1.1.70
   H2O + NAD + 5-Hydroxyindoleacetaldehyde ⇌ 2 H+ + NADH + 5-Hydroxyindoleacetate  (cytosol)
   Genes: NZ_AP017305_1_109127_107772 or NZ_AP017305_1_1502088_1500733 or NZ_AP017305_1_2874649_2876100 or NZ_AP017305_1_5547849_5546341 or NZ_AP017305_1_5583304_5581871

24. N4-Acetylaminobutanal:NAD+ oxidoreductase, EC 1.2.1.3, 1.1.1.70
   H2O + NAD + N4-Acetylaminobutanal ⇌ 2 H+ + NADH + 4-Acetamidobutanoate  (cytosol)
   Genes: NZ_AP017305_1_109127_107772 or NZ_AP017305_1_1502088_1500733 or NZ_AP017305_1_2874649_2876100 or NZ_AP017305_1_5547849_5546341 or NZ_AP017305_1_5583304_5581871

25. Chloroacetaldehyde:NAD+ oxidoreductase, EC 1.2.1.3, 1.1.1.70
   H2O + NAD + 2-Chloroethanal ⇌ 2 H+ + NADH + Chloroacetic acid  (cytosol)
   Genes: NZ_AP017305_1_109127_107772 or NZ_AP017305_1_1502088_1500733 or NZ_AP017305_1_2874649_2876100 or NZ_AP017305_1_5547849_5546341 or NZ_AP017305_1_5583304_5581871

26. Aldehyde:NAD+ oxidoreductase, EC 1.2.1.3, 1.1.1.70
   H2O + NAD + Perillaldehyde ⇌ 2 H+ + NADH + Perillic acid  (cytosol)
   Genes: NZ_AP017305_1_109127_107772 or NZ_AP017305_1_1502088_1500733 or NZ_AP017305_1_2874649_2876100 or NZ_AP017305_1_5547849_5546341 or NZ_AP017305_1_5583304_5581871

27. 1-octanal dehydrogenase (NAD+), EC 1.2.1.3, 1.1.1.70
   H2O + NAD + octanal ⇌ 2 H+ + NADH + octanoate  (cytosol)
   Genes: NZ_AP017305_1_109127_107772 or NZ_AP017305_1_1502088_1500733 or NZ_AP017305_1_2874649_2876100 or NZ_AP017305_1_5547849_5546341 or NZ_AP017305_1_5583304_5581871

28. fatty aldehyde dehydrogenase, EC 1.2.1.3, 1.1.1.70
   H2O + NAD + 1-Octanal ⇌ 2 H+ + NADH + octanoate  (cytosol)
   Genes: NZ_AP017305_1_109127_107772 or NZ_AP017305_1_1502088_1500733 or NZ_AP017305_1_2874649_2876100 or NZ_AP017305_1_5547849_5546341 or NZ_AP017305_1_5583304_5581871

29. Hydorogen-peroxide:hydrogen-peroxide oxidoreductase, EC 1.11.1.6, 1.11.1.21
   4 O2 + 2 3-Hydroxyanthranilate → 2 H+ + 2 H2O2 + 2 O2- + Cinnavalininate  (cytosol)

30. 3-Butyn-1-al:NAD+ oxidoreductase, EC 1.2.1.3, 1.1.1.70
   H2O + NAD + 3-Butyn-1-al ⇌ 2 H+ + NADH + 3-Butynoate  (cytosol)
   Genes: NZ_AP017305_1_109127_107772 or NZ_AP017305_1_1502088_1500733 or NZ_AP017305_1_2874649_2876100 or NZ_AP017305_1_5547849_5546341 or NZ_AP017305_1_5583304_5581871

Subsystem: ethanol degradation IV